AGORA2 Enterococcus faecalis B1290: Glycine, serine, alanine, and threonine metabolism
Organism: Enterococcus faecalis B1290
10 reactions and 8 genes.

1. aspartate kinase, irreversible (ASPKi)
   L-aspartate + ATP => 4-Phospho-L-aspartate + ADP  (cytosol)
   Genes: 1151209.3.2925.peg

2. aspartate-semialdehyde dehydrogenase (ASAD), EC 1.2.1.11
   L-Aspartate 4-semialdehyde + NADP+ + phosphate <=> 4-Phospho-L-aspartate + H+ + NADPH  (cytosol)
   Genes: 1151209.3.126_2.peg

3. glycine cleavage complex (GCCb), EC 2.1.2.10
   S-Aminomethyldihydrolipoylprotein + 5,6,7,8-Tetrahydrofolate => Dihydrolipolprotein + 5,10-Methylenetetrahydrofolate + Ammonium  (cytosol)
   Genes: QAG_RS10830 and unknown gene

4. glycine-cleavage complex (GCCc), EC 1.8.1.4
   Dihydrolipolprotein + NAD+ => H+ + Lipoylprotein + NADH  (cytosol)
   Genes: (QAG_RS10830 and unknown genes and QAG_RS10830 and unknown gene)

5. Glycine Hydroxymethyltransferase, Reversible (GHMT2r), EC 2.1.2.1
   L-serine + 5,6,7,8-Tetrahydrofolate <=> Glycine + H2O + 5,10-Methylenetetrahydrofolate  (cytosol)
   Genes: 1151209.3.1335.peg

6. homoserine dehydrogenase (NADH) (HSDx), EC 1.1.1.3
   L-homoserine + NAD+ <=> L-Aspartate 4-semialdehyde + H+ + NADH  (cytosol)
   Genes: 1151209.3.1246.peg

7. homoserine dehydrogenase (NADPH) (HSDy), EC 1.1.1.3
   L-homoserine + NADP+ <=> L-Aspartate 4-semialdehyde + H+ + NADPH  (cytosol)
   Genes: 1151209.3.1246.peg

8. homoserine kinase (HSK), EC 2.7.1.39
   ATP + L-homoserine => ADP + H+ + O-phosphonato-L-homoserine(2-)  (cytosol)
   Genes: 1151209.3.1244_6.peg

9. Threonine Synthase (THRS), EC 4.2.3.1
   H2O + O-phosphonato-L-homoserine(2-) => phosphate + L-threonine  (cytosol)
   Genes: 1151209.3.1245.peg

10. serine-pyruvate aminotransferase (SPTc), EC 2.6.1.51
   Pyruvate + L-serine <=> L-alanine + 3-hydroxypyruvate  (cytosol)
   Genes: QAG_RS15790 and QAG_RS15790

Genes: 1151209.3.126_2.peg, 1151209.3.2925.peg, QAG_RS10830, 1151209.3.1335.peg, 1151209.3.1246.peg, 1151209.3.1244_6.peg, QAG_RS15790, 1151209.3.1245.peg